A KEGG organism pathway
Organism: Cutibacterium acnes 266 (Prokaryotes > Bacteria > Actinomycetota > Cutibacterium)
Projected from a reference pathway through KEGG orthologs, so not all of it need apply to this organism.

## Reactions
  UDP-N-acetyl-alpha-D-glucosamine => UDP-N-acetyl-3-(1-carboxyvinyl)-D-glucosamine. Phosphoenolpyruvate + UDP-N-acetyl-alpha-D-glucosamine <=> UDP-N-acetyl-3-(1-carboxyvinyl)-D-glucosamine + Orthophosphate (R00660, EC 2.5.1.7). Catalysed by UDP-N-acetylglucosamine 1-carboxyvinyltransferase: murA (PAZ_c12760).
  UDP-N-acetyl-3-(1-carboxyvinyl)-D-glucosamine => UDP-N-acetylmuramate. UDP-N-acetylmuramate + NAD+ <=> UDP-N-acetyl-3-(1-carboxyvinyl)-D-glucosamine + NADH + H+ (R03191, EC 1.3.1.98). Catalysed by UDP-N-acetylmuramate dehydrogenase: murB (PAZ_c19680).
  UDP-N-acetylmuramate => UDP-N-acetylmuramoyl-L-alanine. ATP + UDP-N-acetylmuramate + L-Alanine <=> ADP + Orthophosphate + UDP-N-acetylmuramoyl-L-alanine (R03193, EC 6.3.2.8). Catalysed by UDP-N-acetylmuramate--alanine ligase: murC (PAZ_c08080).
  UDP-N-acetylmuramoyl-L-alanine => UDP-N-acetylmuramoyl-L-alanyl-D-glutamate. ATP + UDP-N-acetylmuramoyl-L-alanine + D-Glutamate <=> ADP + Orthophosphate + UDP-N-acetylmuramoyl-L-alanyl-D-glutamate (R02783, EC 6.3.2.9). Catalysed by UDP-N-acetylmuramoylalanine--D-glutamate ligase: murD (PAZ_c08050).
  UDP-N-acetylmuramoyl-L-alanyl-gamma-D-glutamyl-L-lysine + D-Alanyl-D-alanine => UDPMurNAc(oyl-L-Ala-D-gamma-Glu-L-Lys-D-Ala-D-Ala). ATP + UDP-N-acetylmuramoyl-L-alanyl-gamma-D-glutamyl-L-lysine + D-Alanyl-D-alanine <=> ADP + Orthophosphate + UDPMurNAc(oyl-L-Ala-D-gamma-Glu-L-Lys-D-Ala-D-Ala) (R04573, EC 6.3.2.10). Catalysed by UDP-N-acetylmuramoyl-tripeptide--D-alanyl-D-alanine ligase: murF (PAZ_c08030).
  UDPMurNAc(oyl-L-Ala-D-gamma-Glu-L-Lys-D-Ala-D-Ala) + di-trans,poly-cis-Undecaprenyl phosphate => MurAc(oyl-L-Ala-D-gamma-Glu-L-Lys-D-Ala-D-Ala)-diphospho-undecaprenol. UDPMurNAc(oyl-L-Ala-D-gamma-Glu-L-Lys-D-Ala-D-Ala) + di-trans,poly-cis-Undecaprenyl phosphate <=> UMP + MurAc(oyl-L-Ala-D-gamma-Glu-L-Lys-D-Ala-D-Ala)-diphospho-undecaprenol (R05629, EC 2.7.8.13). Catalysed by phospho-N-acetylmuramoyl-pentapeptide-transferase: mraY (PAZ_c08040).
  MurAc(oyl-L-Ala-D-gamma-Glu-L-Lys-D-Ala-D-Ala)-diphospho-undecaprenol => Undecaprenyl-diphospho-N-acetylmuramoyl-(N-acetylglucosamine)-L-alanyl-gamma-D-glutamyl-L-lysyl-D-alanyl-D-alanine. MurAc(oyl-L-Ala-D-gamma-Glu-L-Lys-D-Ala-D-Ala)-diphospho-undecaprenol + UDP-N-acetyl-alpha-D-glucosamine <=> Undecaprenyl-diphospho-N-acetylmuramoyl-(N-acetylglucosamine)-L-alanyl-gamma-D-glutamyl-L-lysyl-D-alanyl-D-alanine + UDP (R05662, EC 2.4.1.227). Catalysed by UDP-N-acetylglucosamine--N-acetylmuramyl-(pentapeptide) pyrophosphoryl-undecaprenol N-acetylglucosamine transferase: murG (PAZ_c08070).
  Undecaprenyl-diphospho-N-acetylmuramoyl-(N-acetylglucosamine)-L-alanyl-gamma-D-glutamyl-L-lysyl-D-alanyl-D-alanine => Undecaprenyl-diphospho-N-acetylmuramoyl-(N-acetylglucosamine)-L-alanyl-D-isoglutaminyl-L-lysyl-D-alanyl-D-alanine. ATP + Undecaprenyl-diphospho-N-acetylmuramoyl-(N-acetylglucosamine)-L-alanyl-gamma-D-glutamyl-L-lysyl-D-alanyl-D-alanine + Ammonia <=> ADP + Orthophosphate + Undecaprenyl-diphospho-N-acetylmuramoyl-(N-acetylglucosamine)-L-alanyl-D-isoglutaminyl-L-lysyl-D-alanyl-D-alanine (R05030, EC 6.3.5.13). Catalysed by lipid II isoglutaminyl synthase (glutamine-hydrolysing): PAZ_c17170; lipid II isoglutaminyl synthase (glutamine-hydrolysing): PAZ_c17160.
  UDP-N-acetylmuramoyl-L-alanyl-D-glutamate => UDP-N-acetylmuramoyl-L-alanyl-gamma-D-glutamyl-meso-2,6-diaminopimelate. ATP + UDP-N-acetylmuramoyl-L-alanyl-D-glutamate + meso-2,6-Diaminoheptanedioate <=> ADP + Orthophosphate + UDP-N-acetylmuramoyl-L-alanyl-gamma-D-glutamyl-meso-2,6-diaminopimelate (R02788, EC 6.3.2.13). Catalysed by UDP-N-acetylmuramoyl-L-alanyl-D-glutamate--2,6-diaminopimelate ligase: murE (PAZ_c08020).
  UDP-N-acetylmuramoyl-L-alanyl-gamma-D-glutamyl-meso-2,6-diaminopimelate + D-Alanyl-D-alanine => UDP-N-acetylmuramoyl-L-alanyl-D-glutamyl-6-carboxy-L-lysyl-D-alanyl-D-alanine. ATP + UDP-N-acetylmuramoyl-L-alanyl-gamma-D-glutamyl-meso-2,6-diaminopimelate + D-Alanyl-D-alanine <=> ADP + Orthophosphate + UDP-N-acetylmuramoyl-L-alanyl-D-glutamyl-6-carboxy-L-lysyl-D-alanyl-D-alanine (R04617, EC 6.3.2.10). Catalysed by UDP-N-acetylmuramoyl-tripeptide--D-alanyl-D-alanine ligase: murF.
  UDP-N-acetylmuramoyl-L-alanyl-D-glutamyl-6-carboxy-L-lysyl-D-alanyl-D-alanine + di-trans,poly-cis-Undecaprenyl phosphate => Undecaprenyl-diphospho-N-acetylmuramoyl-L-alanyl-D-glutamyl-meso-2,6-diaminopimeloyl-D-alanyl-D-alanine. UDP-N-acetylmuramoyl-L-alanyl-D-glutamyl-6-carboxy-L-lysyl-D-alanyl-D-alanine + di-trans,poly-cis-Undecaprenyl phosphate <=> UMP + Undecaprenyl-diphospho-N-acetylmuramoyl-L-alanyl-D-glutamyl-meso-2,6-diaminopimeloyl-D-alanyl-D-alanine (R05630, EC 2.7.8.13). Catalysed by phospho-N-acetylmuramoyl-pentapeptide-transferase: mraY.
  Undecaprenyl-diphospho-N-acetylmuramoyl-L-alanyl-D-glutamyl-meso-2,6-diaminopimeloyl-D-alanyl-D-alanine => Undecaprenyl-diphospho-N-acetylmuramoyl-(N-acetylglucosamine)-L-alanyl-D-glutamyl-meso-2,6-diaminopimeloyl-D-alanyl-D-alanine. Undecaprenyl-diphospho-N-acetylmuramoyl-L-alanyl-D-glutamyl-meso-2,6-diaminopimeloyl-D-alanyl-D-alanine + UDP-N-acetyl-alpha-D-glucosamine <=> Undecaprenyl-diphospho-N-acetylmuramoyl-(N-acetylglucosamine)-L-alanyl-D-glutamyl-meso-2,6-diaminopimeloyl-D-alanyl-D-alanine + UDP (R05032, EC 2.4.1.227). Catalysed by UDP-N-acetylglucosamine--N-acetylmuramyl-(pentapeptide) pyrophosphoryl-undecaprenol N-acetylglucosamine transferase: murG.
  UDP-N-acetyl-3-(1-carboxyvinyl)-D-glucosamine => UDP-N-acetylmuramate. UDP-N-acetylmuramate + NADP+ <=> UDP-N-acetyl-3-(1-carboxyvinyl)-D-glucosamine + NADPH + H+ (R03192, EC 1.3.1.98). Catalysed by UDP-N-acetylmuramate dehydrogenase: murB.
  D-Alanine <=> D-Alanyl-D-alanine. ATP + 2 D-Alanine <=> ADP + Orthophosphate + D-Alanyl-D-alanine (R01150, EC 6.3.2.4). Catalysed by D-alanine-D-alanine ligase: ddl2 (PAZ_c24400), ddl1 (PAZ_c14280).
  di-trans,poly-cis-Undecaprenyl diphosphate => di-trans,poly-cis-Undecaprenyl phosphate. di-trans,poly-cis-Undecaprenyl diphosphate + H2O <=> di-trans,poly-cis-Undecaprenyl phosphate + Orthophosphate (R05627, EC 3.6.1.27). Catalysed by undecaprenyl-diphosphatase: uppP (PAZ_c23150).

## Other genes on the map
  ftsI (PAZ_c08010): peptidoglycan synthase FtsI [K03587; EC 3.4.16.4]
  pbpA (PAZ_c01980): penicillin-binding protein A [K05364]
  PAZ_c02790: putative carboxypeptidase [K07259; EC 3.4.16.4, 3.4.21.-]
  yfeW (PAZ_c11860): conserved protein YfeW [K21469; EC 3.4.16.4]

Name of this pathway: Peptidoglycan biosynthesis - Cutibacterium acnes 266
KEGG pathway paw00550
Class: Metabolism > Glycan biosynthesis and metabolism

Peptidoglycan is a macromolecule made of long aminosugar strands cross-linked by short peptides. It forms the cell wall in bacteria surrounding the cytoplasmic membrane. The glycan strands are typically comprised of repeating N-acetylglucosamine (GlcNAc) and N-acetylmuramic acid (MurNAc) disaccharides. Each MurNAc is linked to a peptide of three to five amino acid residues. Disaccharide subunits are first assembled on the cytoplasmic side of the bacterial membrane on a polyisoprenoid anchor (lipid I and II). Polymerization of disaccharide subunits by transglycosylases and cross-linking of glycan strands by transpeptidases occur on the other side of the membrane. Bacterial cell wall biosynthesis inhibitors form a major class of antibiotics.
